A KEGG organism pathway
Organism: Amycolatopsis sp. AA4 (Prokaryotes > Bacteria > Actinomycetota > Amycolatopsis)
Genes are placed on KEGG's reference pathway by orthology. The organism may not use every step.

## Reactions
  L-Methionine => S-Adenosyl-L-methionine. Orthophosphate + Diphosphate + S-Adenosyl-L-methionine <=> ATP + L-Methionine + H2O (R00177, EC 2.5.1.6). Catalysed by S-adenosylmethionine synthetase: CU254_11525.
  cis-beta-D-Glucosyl-2-hydroxycinnamate => cis-2-Hydroxycinnamate. cis-beta-D-Glucosyl-2-hydroxycinnamate + H2O <=> cis-2-Hydroxycinnamate + D-Glucose (R04998, EC 3.2.1.21). Catalysed by beta-glucosidase: CU254_21010, CU254_17175; beta-glucosidase: CU254_23070, CU254_33240, CU254_39745.

This pathway is Biosynthesis of various plant secondary metabolites - Amycolatopsis sp. AA4.
KEGG pathway amyc00999
Class: Metabolism > Biosynthesis of other secondary metabolites
